HOP_62_Zielinski_2017_core (PhysiCelldFBA/dfba_sbml_models): Folate Metabolism
Organism: Homo sapiens
5 reactions and 6 genes.
The model file names no subsystems; reactions are grouped by the subsystem or pathway that their identifiers have in BiGG, VMH, KEGG or MetaCyc, so a group may be only a fragment of its pathway.

1. methylenetetrahydrofolate dehydrogenase (NADP) (MTHFD), EC 1.5.1.5
   5,10-Methylenetetrahydrofolate + Nicotinamide adenine dinucleotide phosphate <=> 5,10-Methenyltetrahydrofolate + Nicotinamide adenine dinucleotide phosphate - reduced  (cytosol)
   Genes: MTHFD1

2. methenyltetrahydrofolate cyclohydrolase (MTHFC), EC 1.5.1.15, 3.5.4.9
   H2O + 5,10-Methenyltetrahydrofolate <=> 10-Formyltetrahydrofolate + H+  (cytosol)
   Genes: MTHFD1 or MTHFD2L or MTHFD2P1

3. formyltetrahydrofolate dehydrogenase (FTHFDH), EC 1.5.1.6
   10-Formyltetrahydrofolate + H2O + Nicotinamide adenine dinucleotide phosphate => CO2 + H+ + Nicotinamide adenine dinucleotide phosphate - reduced + 5,6,7,8-Tetrahydrofolate  (cytosol)
   Genes: ALDH1L1

4. methylenetetrahydrofolate dehydrogenase (NAD), mitochondrial (MTHFD2m), EC 1.5.1.15
   5,10-Methylenetetrahydrofolate + Nicotinamide adenine dinucleotide => 5,10-Methenyltetrahydrofolate + Nicotinamide adenine dinucleotide - reduced  (mitochondrion)
   Genes: MTHFD2

5. methenyltetrahydrifikate cyclohydrolase, mitochondrial (MTHFCm), EC 1.5.1.15, 3.5.4.9
   H2O + 5,10-Methenyltetrahydrofolate <=> 10-Formyltetrahydrofolate + H+  (mitochondrion)
   Genes: MTHFD1L or MTHFD2